Folate metabolism in Enterococcus faecalis B1327
Subsystem of AGORA2 Enterococcus faecalis B1327, a genome-scale metabolic model of Enterococcus faecalis B1327, version 2.01. It holds 22 reactions and 15 genes.

1. 4-amino-4-deoxychorismate synthase (ADCS), EC 2.6.1.85
   chorismate + L-glutamine => 4-amino-4-deoxychorismate + L-glutamate  (cytosol)

2. 4-aminobenzoate synthase (ADCL), EC 4.1.3.38
   4-amino-4-deoxychorismate => 4-Aminobenzoate + H+ + Pyruvate  (cytosol)

3. dihydropteroate synthase (DHPS), EC 2.5.1.15
   2-Amino-4-hydroxy-6-hydroxymethyl-7,8-dihydropteridine + 4-Aminobenzoate => Dihydropteroate + H2O  (cytosol)
   Genes: QAI_RS18430

4. dihydrofolate synthase (DHFS), EC 6.3.2.12
   ATP + Dihydropteroate + L-glutamate => ADP + 7,8-Dihydrofolate + H+ + phosphate  (cytosol)
   Genes: 1151210.3.2443_11_19.peg

5. dihydrofolate reductase (DHFOR2), EC 1.5.1.3
   7,8-Dihydrofolate + NADP+ <=> Folate + NADPH  (cytosol)
   Genes: QAI_RS10545

6. Dihydrofolate Reductase (DHFR), EC 1.5.1.3
   7,8-Dihydrofolate + H+ + NADPH <=> NADP+ + 5,6,7,8-Tetrahydrofolate  (cytosol)
   Genes: 1151210.3.1263_12.peg or 1151210.3.25_12.peg

7. TetrahydrofolateL-glutamate gamma-ligase (ADP-forming) (FPGS_tm), EC 6.3.2.17
   ATP + L-glutamate + 5,6,7,8-Tetrahydrofolate => ADP + H+ + phosphate + Tetrahydrofolyl-[Glu](2)  (cytosol)
   Genes: 1151210.3.2443_11_19.peg

8. Formate-Tetrahydrofolate Ligase (FTHFL), EC 6.3.2.17
   ATP + Formate + 5,6,7,8-Tetrahydrofolate => 10-Formyltetrahydrofolate + ADP + phosphate  (cytosol)
   Genes: QAI_RS11245

9. Folylpolyglutamate Synthetase (10Fthf) (FPGS7), EC 6.3.2.17
   10-Formyltetrahydrofolate + ATP + 4 L-glutamate => 10-formyltetrahydrofolate-[Glu](5) + ADP + 3 H2O + H+ + phosphate  (cytosol)
   Genes: QAI_RS16550 and QAI_RS16550

10. Methenyltetrahydrofolate Cyclohydrolase (MTHFC), EC 3.5.4.9
   H2O + 5,10-Methenyltetrahydrofolate <=> 10-Formyltetrahydrofolate + H+  (cytosol)
   Genes: QAI_RS11245 or (QAI_RS07560 and QAI_RS07560)

11. dihydropteroate synthase (FOLD3), EC 2.5.1.15
   2-Amino-4-hydroxy-6-hydroxymethyl-7,8-dihydropteridine diphosphate + 4-Aminobenzoate => Dihydropteroate + Diphosphate  (cytosol)
   Genes: 1151210.3.2817.peg

12. alkaline phosphatase (Dihydroneopterin) (AKP1), EC 3.1.3.1
   7,8-dihydroneopterin 3-triphosphate(4-) + 3 H2O => Dihydroneopterin + 2 H+ + 3 phosphate  (cytosol)
   Genes: QAI_RS17090

13. dihydroneopterin aldolase (DHNPA), EC 4.1.2.25
   Dihydroneopterin => 2-Amino-4-hydroxy-6-hydroxymethyl-7,8-dihydropteridine + glycolaldehyde  (cytosol)
   Genes: 1151210.3.2821_7.peg

14. 2-amino-4-hydroxy-6-hydroxymethyldihydropteridine diphosphokinase (HPPK), EC 2.7.6.3
   2-Amino-4-hydroxy-6-hydroxymethyl-7,8-dihydropteridine + ATP => 2-Amino-4-hydroxy-6-hydroxymethyl-7,8-dihydropteridine diphosphate + AMP + H+  (cytosol)
   Genes: 1151210.3.2820.peg

15. Meso-diaminopimelate D-dehydrogenase (DAPMDH), EC 1.4.1.16
   meso-2,6-Diaminoheptanedioate + H2O + NADP+ <=> H+ + L-2-Amino-6-oxopimelate + NADPH + Ammonium  (cytosol)
   Genes: 1151210.3.1195.peg

16. 5-Formethyltetrahydrofolate Cyclo-Ligase (FTHFCL), EC 6.3.3.2
   5-formyltetrahydrofolate(2-) + ATP => ADP + 5,10-Methenyltetrahydrofolate + phosphate  (cytosol)
   Genes: QAI_RS15875

17. Methylenetetrahydrofolate Dehydrogenase (NADP) (MTHFD), EC 1.5.1.5
   5,10-Methylenetetrahydrofolate + NADP+ <=> 5,10-Methenyltetrahydrofolate + NADPH  (cytosol)
   Genes: QAI_RS07560 and QAI_RS07560

18. methylenetetrahydrofolate reductase NADPH2 (METFR), EC 1.5.1.20
   5-Methyltetrahydrofolate + NADP+ <=> 2 H+ + 5,10-Methylenetetrahydrofolate + NADPH  (cytosol)

19. GTP 7, 8-8, 9-Dihydrolase (r0120), EC 3.5.4.16
   GTP + H2O => Formamidopyrimidine nucleoside triphosphate  (cytosol)
   Genes: QAI_RS18440

20. Formamidopyrimidine Nucleoside Triphosphate 7, 8-8, 9-Dihydrolase (r0775), EC 3.5.4.16
   Formamidopyrimidine nucleoside triphosphate + H2O => 2,5-Diaminopyrimidine nucleoside triphosphate + Formate + H+  (cytosol)
   Genes: QAI_RS18440

21. GTP 7, 8-8, 9-Dihydrolase (r0777), EC 3.5.4.16
   2,5-Diaminopyrimidine nucleoside triphosphate => 2,5-Diamino-6-(5-triphosphoryl-3,4-trihydroxy-2-oxopentyl)- amino-4-oxopyrimidine  (cytosol)
   Genes: QAI_RS18440

22. 2-Amino-4-Hydroxy-6- (Erythro-1, 2, 3-Trihydroxypropyl) Dihydropteridine Triphosphate 7, 8-8, 9-Dihydrolase (r0708), EC 3.5.4.16
   7,8-dihydroneopterin 3-triphosphate(4-) + H2O => 2,5-Diamino-6-(5-triphosphoryl-3,4-trihydroxy-2-oxopentyl)- amino-4-oxopyrimidine  (cytosol)
   Genes: QAI_RS18440

Genes: QAI_RS17090, 1151210.3.1195.peg, QAI_RS10545, 1151210.3.1263_12.peg, 1151210.3.25_12.peg, 1151210.3.2443_11_19.peg, 1151210.3.2821_7.peg, QAI_RS18430, 1151210.3.2817.peg, QAI_RS16550, QAI_RS15875, QAI_RS11245, 1151210.3.2820.peg, QAI_RS07560, QAI_RS18440